# De Novo Triacylglycerol Biosynthesis TG(10:0/i-12:0/i-15:0) (SMP0105139, PW106180)

Organism: Rattus norvegicus
Category: Metabolic

## Summary
A triglyceride (TG, triacylglycerol, TAG, or triacylglyceride) is an ester derived from glycerol and three fatty acids. Triglycerides are the main constituents of body fat in humans and other animals, as well as vegetable fat. They are also present in the blood to enable the bidirectional transference of adipose fat and blood glucose from the liver, and are a major component of human skin oils (Wikipedia). De novo biosynthesis of triglycerides is also known as the phosphatidic acid pathway, and it is mainly associated with the liver and adipose tissue. All membrane-localized enzymes are coloured dark green in the image. First, dihydroxyacetone phosphate (or glycerone phosphate) from glycolysis is used by the cytosolic enzyme glycerol-3-phosphate dehydrogenase [NAD(+)] to synthesize sn-glycerol 3-phosphate. Second, the mitochondrial outer membrane enzyme glycerol-3-phosphate acyltransferase esterifies an acyl-group to the sn-1 position of sn-glycerol 3-phosphate to form 1-acyl-sn-glycerol 3-phosphate (lysophosphatidic acid or LPA). The next three steps are localized to the endoplasmic reticulum membrane. The enzyme 1-acyl-sn-glycerol-3-phosphate acyltransferase converts LPA into phosphatidic acid (1,2-diacyl-sn-glycerol 3-phosphate) by esterifying an acyl-group to the sn-2 position of the glycerol backbone. Next, magnesium-dependent phosphatidate phosphatase catalyzes the conversion of phosphatidic acid into diacylglycerol. Last, the enzyme diacylglycerol O-acyltransferase synthesizes triacylglycerol from diacylglycerol and a fatty acyl-CoA.

## Proteins
Glycerol-3-phosphate dehydrogenase [NAD(+)] (Gpd1l, D3ZAP9); Glycerol-3-phosphate acyltransferase 2, mitochondrial (Gpat2, D3ZI76); 1-acylglycerol-3-phosphate O-acyltransferase 1; Lipin 2; Diacylglycerol O-acyltransferase 1 (Dgat1, Q9ERM3)

## Metabolites
Coenzyme A; DG(10:0/i-12:0/0:0); Decanoyl-CoA; Dihydroxyacetone phosphate; Glycerol 3-phosphate; Hydrogen Ion; Isododecanoyl-CoA; Isopentadecanoyl-CoA; LPA(10:0/0:0); NAD; NADH; PA(10:0/i-12:0); Phosphate; TG(10:0/i-12:0/i-15:0); Water

## Reactions
1. NADH + Dihydroxyacetone phosphate + Hydrogen Ion => NAD + Glycerol 3-phosphate; enzyme: Glycerol-3-phosphate dehydrogenase [NAD(+)], cytoplasmic (Gpd1l)
2. Decanoyl-CoA + Glycerol 3-phosphate => Coenzyme A + LPA(10:0/0:0); enzyme: Glycerol-3-phosphate acyltransferase 2, mitochondrial (Gpat2)
3. Transport: LPA(10:0/0:0) [Mitochondrial Outer Membrane] => LPA(10:0/0:0) [Endoplasmic Reticulum Membrane]
4. Isododecanoyl-CoA + LPA(10:0/0:0) => Coenzyme A + PA(10:0/i-12:0); enzyme: 1-acylglycerol-3-phosphate O-acyltransferase 1
5. Water + PA(10:0/i-12:0) => DG(10:0/i-12:0/0:0) + Phosphate; enzyme: Lipin 2
6. DG(10:0/i-12:0/0:0) + Isopentadecanoyl-CoA => Coenzyme A + TG(10:0/i-12:0/i-15:0); enzyme: Diacylglycerol O-acyltransferase (Dgat1)

## Linked pathways
Glycolysis via Dihydroxyacetone phosphate